Mevalonate Branch of Isoprenoid Biosynthesis in Aquifex aeolicus VF5
Subsystem of Aquifex_aeolicus_VF5_SEED_model (yw595/SEED), a genome-scale metabolic model of Aquifex aeolicus VF5. It holds 9 reactions and 7 genes.

1. 1-Deoxy-D-xylulose-5-phosphate pyruvate-lyase (carboxylating), EC 2.2.1.7
   Pyruvate + H+ + Glyceraldehyde3-phosphate => CO2 + 1-deoxy-D-xylulose5-phosphate  (cytosol)
   Genes: peg.613

2. 1-Deoxy-D-xylulose-5-phosphate isomeroreductase, EC 1.1.1.267
   NADP + 2-C-methyl-D-erythritol4-phosphate <=> NADPH + H+ + 1-deoxy-D-xylulose5-phosphate  (cytosol)
   Genes: peg.297

3. isopentenyl-diphosphate:NAD(P)+ oxidoreductase, EC 1.17.1.2
   NADPH + H+ + 1-Hydroxy-2-methyl-2-butenyl 4-diphosphate => H2O + NADP + Isopentenyldiphosphate  (cytosol)
   Genes: peg.1206

4. di-trans,poly-cis-Decaprenyl-diphosphate:isopentenyl-diphosphate, EC 2.5.1.31
   7 Isopentenyldiphosphate + trans,trans,cis-Geranylgeranyl diphosphate => 7 PPi + Bactoprenyl diphosphate  (cytosol)
   Genes: peg.870

5. Farnesyl diphosphate:Isopentenyl diphosphate farnesyl transferase, EC 2.5.1.-
   Isopentenyldiphosphate + Farnesyldiphosphate => PPi + trans,trans,cis-Geranylgeranyl diphosphate  (cytosol)
   Genes: peg.870

6. dimethyallyl diphosphate:NADP+ oxidoreductase, EC 1.17.1.2
   NADPH + H+ + 1-Hydroxy-2-methyl-2-butenyl 4-diphosphate => H2O + NADP + DMAPP  (cytosol)
   Genes: peg.1206

7. CTP: 2-C-Methyl-D-erythritol 4-phosphate cytidylyltransferase, EC 2.7.7.60
   CTP + 2-C-methyl-D-erythritol4-phosphate <=> PPi + 4--cytidine5-diphospho-2-C-methyl-D-erythritol  (cytosol)
   Genes: peg.922

8. ATP: 4-(Cytidine 5'-diphospho)-2-C-methyl-D-erythritol, EC 2.7.1.148
   ATP + 4--cytidine5-diphospho-2-C-methyl-D-erythritol <=> ADP + 2-phospho-4--cytidine5-diphospho-2-C-methyl-D-erythritol  (cytosol)
   Genes: peg.637

9. 2-Phospho-4-(cytidine 5'-diphospho)-2-C-methyl-D-erythritol, EC 4.6.1.12
   2-phospho-4--cytidine5-diphospho-2-C-methyl-D-erythritol <=> CMP + 2-C-methyl-D-erythritol2-4-cyclodiphosphate  (cytosol)
   Genes: peg.667

Genes: peg.667, peg.637, peg.870, peg.613, peg.1206, peg.297, peg.922